Lipoic acid metabolism - Streptomyces sp. 71268
KEGG pathway strz00785
Organism: Streptomyces sp. 71268 (Prokaryotes > Bacteria > Actinomycetota > Streptomyces)
The steps and any description are KEGG's general ones. This genome's genes are matched to them by orthology.
Only part of this genome's gene assignments is listed here.
Class: Metabolism > Metabolism of cofactors and vitamins

[Pyruvate oxidation, pyruvate => acetyl-CoA (module M00307, complete in this genome)]
(1) Pyruvate + Thiamin diphosphate => 2-(alpha-Hydroxyethyl)thiamine diphosphate. Pyruvate + Thiamin diphosphate <=> 2-(alpha-Hydroxyethyl)thiamine diphosphate + CO2 (R00014, EC 1.2.4.1). Catalysed by pyruvate dehydrogenase E1 component: aceE (OYE22_24895), aceE (OYE22_25890).
(2) 2-(alpha-Hydroxyethyl)thiamine diphosphate + Enzyme N6-(lipoyl)lysine <=> [Dihydrolipoyllysine-residue acetyltransferase] S-acetyldihydrolipoyllysine + Thiamin diphosphate (R03270, EC 1.2.4.1). Catalysed by pyruvate dehydrogenase E1 component: aceE.
(3) [Dihydrolipoyllysine-residue acetyltransferase] S-acetyldihydrolipoyllysine => Acetyl-CoA + Enzyme N6-(dihydrolipoyl)lysine. Acetyl-CoA + Enzyme N6-(dihydrolipoyl)lysine <=> CoA + [Dihydrolipoyllysine-residue acetyltransferase] S-acetyldihydrolipoyllysine (R02569, EC 2.3.1.12). Catalysed by pyruvate dehydrogenase E2 component (dihydrolipoyllysine-residue acetyltransferase): sucB (OYE22_25915).
* Alternative to steps 1-3: Pyruvate => Acetyl-CoA. Pyruvate + CoA + NAD+ <=> Acetyl-CoA + CO2 + NADH + H+ (R00209, EC 1.2.1.104). Catalysed by pyruvate dehydrogenase E1 component: aceE; dihydrolipoyl dehydrogenase: OYE22_06150, lpdA (OYE22_25920); pyruvate dehydrogenase E2 component (dihydrolipoyllysine-residue acetyltransferase): sucB.
(4) Enzyme N6-(dihydrolipoyl)lysine <=> Enzyme N6-(lipoyl)lysine. Enzyme N6-(dihydrolipoyl)lysine + NAD+ <=> Enzyme N6-(lipoyl)lysine + NADH + H+ (R07618, EC 1.8.1.4). Catalysed by dihydrolipoyl dehydrogenase: OYE22_06150, lpdA.

[Lipoic acid biosynthesis, plants and bacteria, octanoyl-ACP => dihydrolipoyl-E2/H (module M00881, complete in this genome)]
(1) Octanoyl-[acp] => [Lipoyl-carrier protein E2]-N6-octanoyl-L-lysine. Octanoyl-[acp] + Lipoyl-carrier protein E2 <=> [Lipoyl-carrier protein E2]-N6-octanoyl-L-lysine + Acyl-carrier protein (R12427, EC 2.3.1.181). Catalysed by lipoyl(octanoyl) transferase: lipB (OYE22_25850).
(2) [Lipoyl-carrier protein E2]-N6-octanoyl-L-lysine => Enzyme N6-(dihydrolipoyl)lysine. [Lipoyl-carrier protein E2]-N6-octanoyl-L-lysine + [Fe-S] cluster scaffold protein carrying a [4Fe-4S]2+ cluster + 2 S-Adenosyl-L-methionine + 2 Reduced [2Fe-2S] ferredoxin + 8 H+ <=> Enzyme N6-(dihydrolipoyl)lysine + [Fe-S] cluster scaffold protein + 2 Hydrogen sulfide + 4 Fe2+ + 2 L-Methionine + 2 5'-Deoxyadenosine + 2 Oxidized [2Fe-2S] ferredoxin (R12423, EC 2.8.1.8). Catalysed by lipoyl synthase: lipA (OYE22_25845).
(3) From the substrate of step 1: Octanoyl-[acp] => [Glycine cleavage system H]-N6-octanoyl-L-lysine. Octanoyl-[acp] + Glycine cleavage system H <=> [Glycine cleavage system H]-N6-octanoyl-L-lysine + Acyl-carrier protein (R12428, EC 2.3.1.181). Catalysed by lipoyl(octanoyl) transferase: lipB.
(4) [Glycine cleavage system H]-N6-octanoyl-L-lysine => Dihydrolipoylprotein. [Glycine cleavage system H]-N6-octanoyl-L-lysine + [Fe-S] cluster scaffold protein carrying a [4Fe-4S]2+ cluster + 2 S-Adenosyl-L-methionine + 2 Reduced [2Fe-2S] ferredoxin + 8 H+ <=> Dihydrolipoylprotein + [Fe-S] cluster scaffold protein + 2 Hydrogen sulfide + 4 Fe2+ + 2 L-Methionine + 2 5'-Deoxyadenosine + 2 Oxidized [2Fe-2S] ferredoxin (R12424, EC 2.8.1.8). Catalysed by lipoyl synthase: lipA.

[Glycine cleavage system (module M00621, complete in this genome)]
(1) Glycine + Lipoylprotein <=> [Protein]-S8-aminomethyldihydrolipoyllysine + CO2 (R03425, EC 1.4.4.2). Catalysed by glycine cleavage system P protein (glycine dehydrogenase): gcvP (OYE22_02040).
(2) [Protein]-S8-aminomethyldihydrolipoyllysine + Tetrahydrofolate <=> Dihydrolipoylprotein + 5,10-Methylenetetrahydrofolate + Ammonia (R04125, EC 2.1.2.10). Catalysed by glycine cleavage system T protein (aminomethyltransferase): gcvT (OYE22_08330).
(3) Dihydrolipoylprotein <=> Lipoylprotein. Dihydrolipoylprotein + NAD+ <=> Lipoylprotein + NADH + H+ (R03815, EC 1.8.1.4). Catalysed by dihydrolipoyl dehydrogenase: OYE22_06150, lpdA.
(4) From the substrate of step 2: Glycine + Tetrahydrofolate => Ammonia + 5,10-Methylenetetrahydrofolate. Glycine + Tetrahydrofolate + NAD+ <=> 5,10-Methylenetetrahydrofolate + Ammonia + CO2 + NADH + H+ (R01221, EC 1.4.1.27). Catalysed by glycine cleavage system P protein (glycine dehydrogenase): gcvP; dihydrolipoyl dehydrogenase: OYE22_06150, lpdA; glycine cleavage system T protein (aminomethyltransferase): gcvT; glycine cleavage system H protein: gcvH (OYE22_08335).

[Further reactions]
* Links Enzyme N6-(dihydrolipoyl)lysine + 2-Methylpropanoyl-CoA and [Dihydrolipoyllysine-residue (2-methylpropanoyl)transferase] S-(2-methylpropanoyl)dihydrolipoyllysine. 2-Methylpropanoyl-CoA + Enzyme N6-(dihydrolipoyl)lysine <=> CoA + [Dihydrolipoyllysine-residue (2-methylpropanoyl)transferase] S-(2-methylpropanoyl)dihydrolipoyllysine (R02662, EC 2.3.1.168). Catalysed by 2-oxoisovalerate dehydrogenase E2 component (dihydrolipoyl transacylase): OYE22_15630, OYE22_15710.
* Links Enzyme N6-(dihydrolipoyl)lysine + (S)-2-Methylbutanoyl-CoA and [Dihydrolipoyllysine-residue (2-methylpropanoyl)transferase] S-(2-methylbutanoyl)dihydrolipoyllysine. (S)-2-Methylbutanoyl-CoA + Enzyme N6-(dihydrolipoyl)lysine <=> CoA + [Dihydrolipoyllysine-residue (2-methylpropanoyl)transferase] S-(2-methylbutanoyl)dihydrolipoyllysine (R03174, EC 2.3.1.168). Catalysed by 2-oxoisovalerate dehydrogenase E2 component (dihydrolipoyl transacylase): OYE22_15630, OYE22_15710.
* Links Enzyme N6-(dihydrolipoyl)lysine + 3-Methylbutanoyl-CoA and [Dihydrolipoyllysine-residue (2-methylpropanoyl)transferase] S-(3-methylbutanoyl)dihydrolipoyllysine. 3-Methylbutanoyl-CoA + Enzyme N6-(dihydrolipoyl)lysine <=> CoA + [Dihydrolipoyllysine-residue (2-methylpropanoyl)transferase] S-(3-methylbutanoyl)dihydrolipoyllysine (R04097, EC 2.3.1.168). Catalysed by 2-oxoisovalerate dehydrogenase E2 component (dihydrolipoyl transacylase): OYE22_15630, OYE22_15710.
* Links Thiamin diphosphate + 3-Methyl-2-oxobutanoic acid and 2-Methyl-1-hydroxypropyl-ThPP. 3-Methyl-2-oxobutanoic acid + Thiamin diphosphate <=> 2-Methyl-1-hydroxypropyl-ThPP + CO2 (R07599, EC 1.2.4.4). Catalysed by 2-oxoisovalerate dehydrogenase E1 component subunit alpha: pdhA (OYE22_15640), pdhA (OYE22_15720); 2-oxoisovalerate dehydrogenase E1 component subunit beta: OYE22_15635, OYE22_15715.
* Links 2-Methyl-1-hydroxypropyl-ThPP + Enzyme N6-(lipoyl)lysine and Thiamin diphosphate + [Dihydrolipoyllysine-residue (2-methylpropanoyl)transferase] S-(2-methylpropanoyl)dihydrolipoyllysine. 2-Methyl-1-hydroxypropyl-ThPP + Enzyme N6-(lipoyl)lysine <=> [Dihydrolipoyllysine-residue (2-methylpropanoyl)transferase] S-(2-methylpropanoyl)dihydrolipoyllysine + Thiamin diphosphate (R07600, EC 1.2.4.4). Catalysed by 2-oxoisovalerate dehydrogenase E1 component subunit alpha: pdhA; 2-oxoisovalerate dehydrogenase E1 component subunit beta: OYE22_15635, OYE22_15715.
* Links Thiamin diphosphate + 4-Methyl-2-oxopentanoate and 3-Methyl-1-hydroxybutyl-ThPP. 4-Methyl-2-oxopentanoate + Thiamin diphosphate <=> 3-Methyl-1-hydroxybutyl-ThPP + CO2 (R07601, EC 1.2.4.4). Catalysed by 2-oxoisovalerate dehydrogenase E1 component subunit alpha: pdhA; 2-oxoisovalerate dehydrogenase E1 component subunit beta: OYE22_15635, OYE22_15715.
* Links 3-Methyl-1-hydroxybutyl-ThPP + Enzyme N6-(lipoyl)lysine and Thiamin diphosphate + [Dihydrolipoyllysine-residue (2-methylpropanoyl)transferase] S-(3-methylbutanoyl)dihydrolipoyllysine. 3-Methyl-1-hydroxybutyl-ThPP + Enzyme N6-(lipoyl)lysine <=> [Dihydrolipoyllysine-residue (2-methylpropanoyl)transferase] S-(3-methylbutanoyl)dihydrolipoyllysine + Thiamin diphosphate (R07602, EC 1.2.4.4). Catalysed by 2-oxoisovalerate dehydrogenase E1 component subunit alpha: pdhA; 2-oxoisovalerate dehydrogenase E1 component subunit beta: OYE22_15635, OYE22_15715.
* Links Thiamin diphosphate + (S)-3-Methyl-2-oxopentanoic acid and 2-Methyl-1-hydroxybutyl-ThPP. (S)-3-Methyl-2-oxopentanoic acid + Thiamin diphosphate <=> 2-Methyl-1-hydroxybutyl-ThPP + CO2 (R07603, EC 1.2.4.4). Catalysed by 2-oxoisovalerate dehydrogenase E1 component subunit alpha: pdhA; 2-oxoisovalerate dehydrogenase E1 component subunit beta: OYE22_15635, OYE22_15715.
* Links 2-Methyl-1-hydroxybutyl-ThPP + Enzyme N6-(lipoyl)lysine and Thiamin diphosphate + [Dihydrolipoyllysine-residue (2-methylpropanoyl)transferase] S-(2-methylbutanoyl)dihydrolipoyllysine. 2-Methyl-1-hydroxybutyl-ThPP + Enzyme N6-(lipoyl)lysine <=> [Dihydrolipoyllysine-residue (2-methylpropanoyl)transferase] S-(2-methylbutanoyl)dihydrolipoyllysine + Thiamin diphosphate (R07604, EC 1.2.4.4). Catalysed by 2-oxoisovalerate dehydrogenase E1 component subunit alpha: pdhA; 2-oxoisovalerate dehydrogenase E1 component subunit beta: OYE22_15635, OYE22_15715.

[Modules complete in this genome]
* Glycine cleavage system (M00621)
* Pyruvate oxidation, pyruvate => acetyl-CoA (M00307)
* Lipoic acid biosynthesis, plants and bacteria, octanoyl-ACP => dihydrolipoyl-E2/H (M00881)
